Benzoate degradation in Fusobacterium ulcerans
Subsystem of 861.4 (emmamglass/ProbioticsAndWomensHealth), a genome-scale metabolic model of Fusobacterium ulcerans. It holds 4 reactions and 5 genes.
The model file names no subsystems; reactions are grouped by the subsystem or pathway that their identifiers have in BiGG, VMH, KEGG or MetaCyc, so a group may be only a fragment of its pathway.
Gene identifiers with a prefix, such as ful:C4N20_08365, appear to be sequence matches in KEGG and can belong to other species.

reaction | equation | compartment | EC | gene rule | PMID
(S)-3-Hydroxybutanoyl-CoA:NADP+ oxidoreductase | NADPH + H+ + Acetoacetyl-CoA <-> (S)-3-Hydroxybutyryl-CoA + NADP | cytosol | 1.1.1.157 | ful:C4N20_08365 or ful:C4N20_08875 or ful:C4N20_11785 | -
4-Hydroxy-4-Methyl-2-Oxoglutarate Pyruvate-Lyase (Pyruvate-Forming) | Parapyruvate <-> 2 Pyruvate | cytosol | 4.1.3.17 | ful:C4N20_06560 | -
4-Carboxy-4-Hydroxy-2-Oxoadipate Oxaloacetate-Lyase (Pyruvate-Forming) | 4-Carboxy-4-hydroxy-2-oxoadipate <-> Pyruvate + Oxaloacetate | cytosol | 4.1.3.17 | ful:C4N20_06560 | -
4-Carboxymuconolactone carboxy-lyase | 4-Carboxymuconolactone + H+ -> 3-oxoadipate-enol-lactone + CO2 | cytosol | 4.1.1.44 | vbc:C5Q97_18630 | -

Genes: ful:C4N20_08365, ful:C4N20_08875, ful:C4N20_11785, ful:C4N20_06560, vbc:C5Q97_18630